Transport, Nuclear in Saccharomyces cerevisiae S288C
Subsystem of Results_151006_Anaerobic_0.25_iMM904_NADcorrected_1127_FTHFLm_g_m_n_c (tlawrence3/Tasmanian-Devil), a genome-scale metabolic model of Saccharomyces cerevisiae S288C. It holds 4 reactions.
The model file names no subsystems; reactions are grouped by the subsystem or pathway that their identifiers have in BiGG, VMH, KEGG or MetaCyc, so a group may be only a fragment of its pathway.

reaction | equation | compartment | EC | gene rule | PMID
CO2 nuclear transport via diffusion | CO2 [nucleus] <-> CO2 [cytosol] | several | - | - | -
Bicarbonate nuclear transport via diffusion | Bicarbonate [cytosol] <-> Bicarbonate [nucleus] | several | - | - | -
Aspartate nuclear transport via proton symport | L_Aspartate [cytosol] <-> L_Aspartate [nucleus] | several | - | - | -
L aspartate nuclear transport via diffusion | L_Aspartate [nucleus] <-> L_Aspartate [cytosol] | several | - | - | -